AGORA2 Lactobacillus rhamnosus GG ATCC 53103: Purine synthesis
Organism: Lactobacillus rhamnosus GG ATCC 53103
11 reactions and 13 genes.
Reactions are grouped by the subsystem they have in other AGORA2 strains.

reaction | equation | compartment | EC | gene rule | PMID
ADSL1r: adenylsuccinate lyase | N6-(1,2-Dicarboxyethyl)-AMP <=> AMP + Fumarate | cytoplasm | 4.3.2.2 | 568703.33.peg.1073 | -
ADSL2r: adenylosuccinate lyase | (S)-2-[5-Amino-1-(5-phospho-D-ribosyl)imidazole-4-carboxamido]succinate <=> 5-Amino-1-(5-Phospho-D-ribosyl)imidazole-4-carboxamide + Fumarate | cytoplasm | 4.3.2.2 | 568703.33.peg.1073 | -
AICART: Phosphoribosylaminoimidazolecarboxamide Formyltransferase | 10-Formyltetrahydrofolate + 5-Amino-1-(5-Phospho-D-ribosyl)imidazole-4-carboxamide <=> 5-Formamido-1-(5-phospho-D-ribosyl)imidazole-4-carboxamide + 5,6,7,8-Tetrahydrofolate | cytoplasm | 2.1.2.3 | 568703.3.1811_12.peg | -
IMPC: IMP Cyclohydrolase | H2O + IMP <=> 5-Formamido-1-(5-phospho-D-ribosyl)imidazole-4-carboxamide | cytoplasm | 2.1.2.3, 3.5.4.10 | 568703.3.1811_12.peg | -
GLUPRT: Glutamine Phosphoribosyldiphosphate Amidotransferase | L-glutamine + H2O + 5-Phospho-alpha-D-ribose 1-diphosphate => L-glutamate + Diphosphate + 5-Phospho-beta-D-ribosylamine | cytoplasm | 2.4.2.14 | 568703.3.1814.peg | -
PRAGS: phosphoribosylglycinamide synthetase | ATP + Glycine + 5-Phospho-beta-D-ribosylamine => ADP + N1-(5-Phospho-D-ribosyl)glycinamide + H+ + phosphate | cytoplasm | 6.3.4.13 | 568703.3.1810.peg | -
GARFTi: phosphoribosylglycinamide formyltransferase, irreversible | 10-Formyltetrahydrofolate + N1-(5-Phospho-D-ribosyl)glycinamide => N2-Formyl-N1-(5-phospho-D-ribosyl)glycinamide + H+ + 5,6,7,8-Tetrahydrofolate | cytoplasm | 2.1.2.2 | 568703.3.1812_3.peg | -
PRFGS: Phosphoribosylformylglycinamidine Synthase | ATP + N2-Formyl-N1-(5-phospho-D-ribosyl)glycinamide + L-glutamine + H2O => ADP + 2-(Formamido)-N1-(5-phospho-D-ribosyl)acetamidine + L-glutamate + H+ + phosphate | cytoplasm | 6.3.5.3 | 568703.3.1815_5.peg or 568703.3.1816_6.peg or 568703.3.1817_7.peg | -
PRAIS: phosphoribosylaminoimidazole synthase | ATP + 2-(Formamido)-N1-(5-phospho-D-ribosyl)acetamidine => ADP + 5-amino-1-(5-phospho-D-ribosyl)imidazole + 2 H+ + phosphate | cytoplasm | 6.3.3.1 | 568703.3.1813_8.peg | -
AIRC4: Phosphoribosylaminoimidazole carboxylase | 5-amino-1-(5-phospho-D-ribosyl)imidazole + ATP + Bicarbonate => 5-amino-1-(5-phospho-D-ribosyl)imidazole-4-carboxylate + ADP + H+ + phosphate | cytoplasm | 4.1.1.21 | 568703.3.1071_9.peg or 568703.3.1819_9.peg or 568703.3.1820_22.peg | -
PRASCSi: phosphoribosylaminoimidazolesuccinocarboxamide synthase | 5-amino-1-(5-phospho-D-ribosyl)imidazole-4-carboxylate + L-aspartate + ATP => (S)-2-[5-Amino-1-(5-phospho-D-ribosyl)imidazole-4-carboxamido]succinate + ADP + H+ + phosphate | cytoplasm | 6.3.2.6 | 568703.3.1818_10.peg | -